One subsystem of EMBL GEMs Lactobacillus mucosae LM1, a genome-scale metabolic model of Lactobacillus mucosae LM1: 39 reactions and 17 genes.
The model file names no subsystems; reactions are grouped by the subsystem or pathway that their identifiers have in BiGG, VMH, KEGG or MetaCyc, so a group may be only a fragment of its pathway.

- Acetaldehyde [extracellular space] <=> Acetaldehyde [cytosol]. Acetaldehyde reversible transport, spontaneous (no gene).
- 2-Oxoglutarate [cytosol] + L-Malate [extracellular space] <=> L-Malate [cytosol] + 2-Oxoglutarate [extracellular space]. Alpha ketoglutaratemalate transporter, encoded by WP_006500685.1.
- L-Arginine [extracellular space] + H+ [extracellular space] => L-Arginine [cytosol] + H+ [cytosol]. L arganine reversible transport via proton symport, encoded by WP_006499590.1.
- L-Arginine [extracellular space] <=> L-Arginine [cytosol]. ARGtiDF, encoded by WP_045025399.1.
- Butyrate (n-C4:0) [extracellular space] + H+ [extracellular space] <=> Butyrate (n-C4:0) [cytosol] + H+ [cytosol]. Butyrate transport via proton symport, reversible, no gene assigned.
- Benzoate [extracellular space] <=> Benzoate [cytosol]. Benzoate transport (diffusion), spontaneous (no gene).
- Choline [extracellular space] + H+ [extracellular space] <=> Choline [cytosol] + H+ [cytosol]. Choline transport via proton symport, no gene assigned.
- CO2 [extracellular space] <=> CO2 [cytosol]. CO2 transporter via diffusion, spontaneous (no gene).
- Gamma-butyrobetaine [cytosol] + L-Carnitine [extracellular space] => L-Carnitine [cytosol] + Gamma-butyrobetaine [extracellular space]. Carnitine/butyrobetaine antiporter, no gene assigned.
- Cytidine [extracellular space] + Sodium [extracellular space] => Cytidine [cytosol] + Sodium [cytosol]. Cytidine transport in via sodium symport, encoded by WP_039945096.1.
- Deoxycytidine [extracellular space] + H+ [extracellular space] => Deoxycytidine [cytosol] + H+ [cytosol]. Deoxycytidine transport in via proton symport, no gene assigned.
- Ethanolamine [extracellular space] <=> Ethanolamine [cytosol]. Ethanolamine transport via diffusion  extracellular, no gene assigned.
- D-Glyceraldehyde [extracellular space] <=> D-Glyceraldehyde [cytosol]. Glyceraldehyde facilitated diffusion, encoded by WP_006500320.1.
- Glycolate [extracellular space] + H+ [extracellular space] <=> Glycolate [cytosol] + H+ [cytosol]. Glycolate transport via proton symport, reversible, no gene assigned.
- Glycerol [cytosol] <=> Glycerol [extracellular space]. Glycerol transport via channel, encoded by WP_006500320.1.
- Glycine [extracellular space] + H+ [extracellular space] <=> Glycine [cytosol] + H+ [cytosol]. Glycine reversible transport via proton symport, encoded by WP_006500143.1 or WP_045025379.1.
- Guanine [extracellular space] + H+ [extracellular space] => Guanine [cytosol] + H+ [cytosol]. Guanine reversible transport via proton symport, encoded by AC1KBQ_RS03145 [WP_006499746_1].
- H2O [extracellular space] <=> H2O [cytosol]. H2O transport via diffusion, spontaneous (no gene).
- Hydrogen sulfide [extracellular space] <=> Hydrogen sulfide [cytosol]. H2St, spontaneous (no gene).
- H+ [extracellular space] + Hypoxanthine [extracellular space] => H+ [cytosol] + Hypoxanthine [cytosol]. Hypoxanthine reversible transport via proton symport, encoded by AC1KBQ_RS03145 [WP_006499746_1].
- H+ [extracellular space] + Lactose [extracellular space] <=> H+ [cytosol] + Lactose [cytosol]. Lactose transport via proton symport, no gene assigned.
- H+ [extracellular space] + L-Lysine [extracellular space] => H+ [cytosol] + L-Lysine [cytosol]. L lysine reversible transport via proton symport, encoded by WP_006500645.1.
- L-Lysine [extracellular space] <=> L-Lysine [cytosol]. LYStiDF, encoded by WP_045025399.1.
- H+ [extracellular space] + Melibiose [extracellular space] => H+ [cytosol] + Melibiose [cytosol]. Melibiose transport in via symport, encoded by WP_039946147.1.
- Sodium [cytosol] + H+ [extracellular space] => H+ [cytosol] + Sodium [extracellular space]. Sodium proton antiporter  HNA is 11, encoded by WP_006499929.1 or WP_006500934.1 or WP_006500976.1.
- 2 Sodium [cytosol] + 3 H+ [extracellular space] => 3 H+ [cytosol] + 2 Sodium [extracellular space]. Sodium proton antiporter (H:NA is 1.5), encoded by WP_006500976.1.
- Ammonium [extracellular space] <=> Ammonium [cytosol]. Ammonia reversible transport, encoded by WP_039946138.1 (can also be spontaneous).
- H2O [cytosol] + NMN [extracellular space] => H+ [cytosol] + Nicotinamide [cytosol] + Alpha-D-Ribose 5-phosphate [cytosol]. NMN transport via NMN glycohydrolase (EC 3.2.2.14), no gene assigned.
- O2 [extracellular space] <=> O2 [cytosol]. O2 transport  diffusion, spontaneous (no gene).
- Sodium [extracellular space] + (R)-Pantothenate [extracellular space] <=> Sodium [cytosol] + (R)-Pantothenate [cytosol]. Pantothenate sodium symporter, no gene assigned.
- Spermidine [cytosol] + H+ [extracellular space] => H+ [cytosol] + Spermidine [extracellular space]. Spermidine transport out via proton antiport, encoded by WP_045025385.1.
- H+ [extracellular space] + Succinate [extracellular space] <=> H+ [cytosol] + Succinate [cytosol]. Succinate transport via proton symport, no gene assigned.
- Sodium [extracellular space] + Thymidine [extracellular space] => Sodium [cytosol] + Thymidine [cytosol]. Thymidine transport in via sodium symport, encoded by WP_039945096.1.
- H+ [extracellular space] + Thiamin [extracellular space] => H+ [cytosol] + Thiamin [cytosol]. Thiamine transport in via proton symport, no gene assigned.
- Urea [extracellular space] <=> Urea [cytosol]. Urea transport via facilitate diffusion, encoded by WP_006500320.1.
- Sodium [extracellular space] + Uridine [extracellular space] => Sodium [cytosol] + Uridine [cytosol]. Uridine transport in via sodium symport, encoded by WP_039945096.1.
- Xanthine [extracellular space] <=> Xanthine [cytosol]. Xanthine reversible transport, encoded by WP_080890506.1.
- Ornithine [extracellular space] <=> Ornithine [cytosol]. Ornithine transport via diffusion, encoded by WP_045025399.1.
- Ornithine [cytosol] + Putrescine [extracellular space] <=> Putrescine [cytosol] + Ornithine [extracellular space]. Putrescine/ornithine antiporter, encoded by WP_039945980.1.

Genes: WP_006500685.1, WP_006499590.1, WP_045025399.1, WP_039945096.1, WP_006500320.1, WP_006500143.1, WP_045025379.1, AC1KBQ_RS03145, WP_006500645.1, WP_039946147.1, WP_006499929.1, WP_006500934.1, WP_006500976.1, WP_039946138.1, WP_039945980.1, WP_045025385.1, WP_080890506.1

Subsystem: Transport, extracellular